2576376.3 (emmamglass/PATHGENN): Pentose and glucuronate interconversions
Organism: Streptococcus sp. 1643
4 reactions and 4 genes.
The model file names no subsystems; reactions are grouped by the subsystem or pathway that their identifiers have in BiGG, VMH, KEGG or MetaCyc, so a group may be only a fragment of its pathway.
The model names genes by KEGG entries, such as seu:SEQ_0428. These are probably homologs, not this organism's own genes.

1. L-ribulose-5-phosphate 4-epimerase, EC 5.1.3.4
   L-ribulose-5-phosphate <-> D-Xylulose5-phosphate  (cytosol)
   Genes: seu:SEQ_0428

2. GALU, EC 2.7.7.9
   UTP + Glucose-1-phosphate <-> PPi + UDP-glucose  (cytosol)
   Genes: sor:SOR_0132

3. D-Ribitol-5-phosphate:NADP+ 2-oxidoreductase, EC 1.1.1.137, 1.1.1.405
   Ribitol 5-phosphate + NADP <-> NADPH + H+ + D-Ribulose5-phosphate  (cytosol)
   Genes: sor:SOR_1098

4. CTP:D-ribitol-5-phosphate cytidylyltransferase, EC 2.7.7.40
   CTP + Ribitol 5-phosphate <-> CDP-ribitol + PPi  (cytosol)
   Genes: strn:SNAG_1097